Glutathione metabolism in Staphylococcus aureus M0001
Subsystem of AGORA2 Staphylococcus aureus M0001, a genome-scale metabolic model of Staphylococcus aureus M0001, version 2.01. It holds 6 reactions and 4 genes.

reaction | equation | compartment | EC | gene rule | PMID
(5-Glutamyl)-peptide:amino-acid 5-glutamyltransferase | L-3-Cyanoalanine + L-glutamate + H+ <=> gamma-Glutamyl-beta-cyanoalanine + H2O | cytosol | 2.3.2.2 | SWC_RS15895 | -
(5-Glutamyl)-peptide:amino-acid 5-glutamyltransferase | L-3-Cyanoalanine + L-glutamate + 2 H+ => gamma-Glutamyl-3-aminopropiononitrile + CO2 + H2O | cytosol | 2.3.2.2 | SWC_RS15895 | -
Alanyl Aminopeptidase (Cys-Gly) | L-cysteinylglycine + H2O => L-cysteine + Glycine | cytosol | 3.4.11.1, 3.4.11.2, 3.4.11.23, 3.4.13.-, 3.4.13.18 | SWC_RS11200 or SWC_RS06410 or SWC_RS09335 | -
Gamma-Glutamylcysteine Synthetase | ATP + L-cysteine + L-glutamate => ADP + gamma-L-Glutamyl-L-cysteine + H+ + phosphate | cytosol | 6.3.2.2 | - | -
Glutathione Synthetase | ATP + gamma-L-Glutamyl-L-cysteine + Glycine => ADP + Reduced glutathione + H+ + phosphate | cytosol | 6.3.2.3 | - | -
Gamma-glutamyltransferase | L-cysteinylglycine + L-glutamate => Reduced glutathione + H2O | cytosol | 2.3.2.2 | SWC_RS15895 | -